Lysine degradation in an organism or community that the file does not name
Subsystem of Automatically generated model for Zebrafish-Muscle-het - Zebrafish-Muscle-het (SimonLammmm/ad-pd-retinoid), a genome-scale metabolic model of an organism or community that the file does not name. It holds 7 reactions.
The model file names no subsystems; reactions are grouped by the subsystem or pathway that their identifiers have in BiGG, VMH, KEGG or MetaCyc, so a group may be only a fragment of its pathway.

1. Butanoyl-CoA:(acceptor) 2,3-oxidoreductase; [mitochondria] (ACOAD1m), EC 1.3.8.1
   NAD+ + Butanoyl-CoA <=> NADH + H+ + Crotonoyl-CoA  (mitochondrial matrix)

2. 2-Oxoadipate:lipoamde 2-oxidoreductase(decarboxylating and acceptor-succinylating) [mitochondria] (R954_m), EC 1.2.4.2
   2-Oxoadipate C6H6O5 + Lipoamide-E => CO2 + S-Glutaryldihydrolipoamide  (mitochondrial matrix)

3. Glutaryl-CoA:dihydrolipoamide S-succinyltransferase [mitochondria] (R1175_m), EC 2.3.1.61
   CoA + S-Glutaryldihydrolipoamide <=> Glutaryl-CoA + Dihydrolipoamide-E  (mitochondrial matrix)

4. N6-(L-1,3-Dicarboxypropyl)-L-lysine:NAD+ oxidoreductase; [mitochondria] (R1084_m), EC 1.5.1.9
   H2O + NAD+ + L Saccharopine C11H19N2O6 <=> NADH + L-Glutamate + H+ + L 2 Aminoadipate 6 semialdehyde C6H11NO3  (mitochondrial matrix)

5. L-2-Aminoadipate-6-semialdehyde:NADP+ 6-oxidoreductase [mitochondria] (L2AADIPADORm), EC 1.2.1.31
   H2O + NADP+ + L 2 Aminoadipate 6 semialdehyde C6H11NO3 => NADPH + 2 H+ + L 2 Aminoadipate C6H10NO4  (mitochondrial matrix)

6. UDPgalactose:procollagen-5-hydroxy-L-lysine D-galactosyltransferase [endoplasmic reticulum] (R1351_r), EC 2.4.1.50
   UDPgalactose + Pcollg5hlys c <=> UDP + Procollagen 5-(D-galactosyl)-L-lysine  (endoplasmic reticulum lumen)

7. UDPgalactose:procollagen-5-hydroxy-L-lysine D-galactosyltransferase [endoplasmic reticulum membrane] (R1352_r), EC 2.4.1.50
   UDPgalactose + Pcollg5hlys c <=> UDP + Procollagen 5-(D-galactosyl)-L-lysine  (endoplasmic reticulum lumen)